Exchange/demand reaction in Streptococcus agalactiae BSU92
Subsystem of AGORA2 Streptococcus agalactiae BSU92, a genome-scale metabolic model of Streptococcus agalactiae BSU92, version 2.01. It holds 476 reactions and 127 genes.

- ATP + Water → ADP + proton + hydrogenphosphate in the cytosol. Demand for ATP, Cytosolic, no gene assigned.
- → DNA replication in the cytosol. DNA replication, encoded by (QOR44_RS03030 [WP_001106189.1] or SAG0108_RS120150 or gyrB [WP_000134196.1]) and (SAG0108_RS119845 or WP_000734872.1) and SAG0108_RS115970 and (dnaA [WP_000138202.1] or SAG0108_RS117510) and unknown gene and (SAG0108_RS115280 or WP_001152975.1) and SAG0108_RS116275 and SAG0108_RS112195 and (WP_000246611.1 or SAG0108_RS111450) and SAG0108_RS120675 and SAG0108_RS112120 and (SAG0108_RS119160 or SAG0108_RS115375) and SAG0108_RS112190 and (QOR44_RS07790 [WP_000351869.1] or SAG0108_RS113025) and (SAG0108_RS113550 or SAG0108_RS120380 or WP_000609583.1 or WP_000609374.1 or SAG0108_RS120385 or WP_000609586.1 or SAG0108_RS117070) and (WP_000221690.1 or SAG0108_RS113020) and SAG0108_RS117505 and SAG0108_RS115770 and (SAG0108_RS113145 or SAG0108_RS117095) and SAG0108_RS115670 and SAG0108_RS112930 and unknown gene and SAG0108_RS118025.
- → Protein biosynthesis in the cytosol. Protein biosynthesis, encoded by SAG0108_RS118400 and SAG0108_RS118410 and SAG0108_RS113370 and SAG0108_RS118455 and SAG0108_RS119545 and SAG0108_RS114205 and SAG0108_RS114025 and SAG0108_RS117720 and (fmt [WP_000163893.1] or SAG0108_RS118020) and SAG0108_RS120570 and SAG0108_RS118485 and SAG0108_RS115145 and SAG0108_RS118870 and SAG0108_RS118895 and SAG0108_RS118445 and unknown gene and SAG0108_RS112860 and SAG0108_RS118250 and SAG0108_RS117250 and SAG0108_RS117565 and SAG0108_RS116340 and SAG0108_RS118390 and SAG0108_RS118480 and SAG0108_RS118405 and SAG0108_RS115070 and SAG0108_RS118365 and SAG0108_RS115575 and SAG0108_RS113555 and SAG0108_RS117245 and SAG0108_RS118435 and SAG0108_RS119555 and SAG0108_RS116150 and SAG0108_RS119215 and SAG0108_RS119620 and SAG0108_RS120525 and unknown gene and SAG0108_RS117460 and SAG0108_RS118475 and SAG0108_RS114855 and SAG0108_RS120495 and SAG0108_RS113360 and SAG0108_RS119615 and SAG0108_RS113905 and SAG0108_RS113910 and SAG0108_RS117280 and SAG0108_RS118470 and SAG0108_RS119105 and SAG0108_RS118450 and SAG0108_RS119855 and SAG0108_RS118395 and SAG0108_RS117255 and SAG0108_RS118840 and SAG0108_RS117260 and SAG0108_RS118430 and SAG0108_RS118350 and SAG0108_RS115565 and SAG0108_RS118240 and SAG0108_RS115860 and SAG0108_RS120955 and SAG0108_RS117705 and SAG0108_RS118420 and SAG0108_RS120770 and SAG0108_RS118440 and SAG0108_RS115330 and SAG0108_RS119220 and SAG0108_RS113545 and SAG0108_RS118425 and SAG0108_RS116715 and SAG0108_RS118845 and SAG0108_RS118385 and SAG0108_RS112705 and SAG0108_RS113365 and SAG0108_RS118460 and SAG0108_RS118360 and SAG0108_RS119495 and (SAG0108_RS113830 or SAG0108_RS118415) and SAG0108_RS118465.
- → RNA transcription in the cytosol. RNA transcription, encoded by unknown genes and SAG0108_RS119400 and SAG0108_RS116300 and SAG0108_RS116280 and SAG0108_RS119465 and SAG0108_RS116295 and (SAG0108_RS119840 or rpoD [WP_000818341.1]) and SAG0108_RS119090 and SAG0108_RS119095 and (SAG0108_RS117180 or WP_000754611.1) and SAG0108_RS118355 and SAG0108_RS116830.
Boundary reactions, cytosol, leaves the system: 5-deoxyribose; 5-Methylthio-D-ribose; Hydroquinone; Sodium; Biotin; 5-Deoxyadenosine; teichuronic acid (GlcA + GalNac, 45 repeating unit).
Boundary reactions, cytosol, both ways: 4,5-dihydroxy-2,3-pentanedione; Produced biomass; Peptidoglycan polymer (n-1 subunits); Sulfur.
Boundary reactions, extracellular space, both ways: 1-hydroxy S-ibuprofen; 1-hydroxy S-ibuprofen-glucuronide; 1-OH-midazolam-glucuronide; 1-OH-midazolam; meso-2,6-Diaminoheptanedioate; 2-hydroxy-atorvastatin-acid / ortho-hydroxy-atorvastatin acid; 2-hydroxy-atorvastatin-acyl-glucuronide; 2-hydroxy-atorvastatin-lactone / ortho-hydroxy-atorvastatin lactone; 2-hydroxy-atorvastatin-lactone-glucuronide; 2-hydroxy-S-ibuprofen; 2-hydroxy S-ibuprofen-glucuronide; 2-Hydroxycarbamazepine; 2-Hydroxy Carbamazepine Glucuronide; 2-Hydroxymetronidazole; 2-Hydroxymetronidazole Glucuronide; 3-hydroxy S-ibuprofen; 3-hydroxy S-ibuprofen-glucuronide; 3-methoxy-acetaminophen; 3-Hydroxycarbamazepine; 3-Hydroxy Carbamazepine Glucuronide; 3-Hydroxydesloratadine; 3-Hydroxydesloratadine Glucuronide; 3-Hydroxy N-Desethylamiodarone (3-Hydroxy_MDEA) (M8); 3-Hydroxy N-Desethylamiodarone Glucuronide (3-Hydroxy_MDEA_Glc) (M15); 3-Hydroxymorphinan; 3-Hydroxymorphinan O-Glucuronide; 4-Amino-5-hydroxymethyl-2-methylpyrimidine; 4-Dehydroxytempol; 4-Dehydroxytempol 1-O-Glucuronide; 4-OH-midazolam-glucuronide; 4-Hydroxydiclofenac; 4-Hydroxydiclofenac Glucuronide; 4-Hydroxybenzyl Ketoprofen; 4-Hydroxybenzyl Ketoprofen Glucuronide; 4-Hydroxy Levamisole (M1); 4-Hydroxy Levamisole Glucuronide; 4-Hydroxymethamphetamine; 4-Hydroxymethamphetamine Glucuronide; 4-Hydroxypropanolol; 4-Hydroxypropranolol Glucuronide; 4-Hydroxytriazolam; 4-Hydroxy Triazolam Glucuronide; 4-Hydroxyvoriconazole; 4-Hydroxyvoriconazole Glucuronide; 4-OH-midazolam; 5-Hydroxy-Sulfapyridine; 5-Hydroxy-Sulfapyridine-O-Glucuronide; 5-hydroxy-fluvastatin; 5-hydroxy-fluvastatin-glucuronide; 6-beta-OH-gliclazide; 6-beta-OH-gliclazide-glucuronide; 6-hydroxy-fluvastatin; 6-hydroxy-fluvastatin-glucuronide; 7-Aminoclonazepam; 7-beta-OH-gliclazide; 7-beta-OH-gliclazide-glucuronide; 7-hydroxy-Efavirenz; 7-hydroxy-Efavirenz Glucuronide; 8,14-Dihydroxyefavirenz; 8,14-Dihydroxyefavirenz Glucuronide; 8-hydroxy-Efavirenz; 8-hydroxy-Efavirenz Glucuronide; chenodeoxycholate; N-Hydroxylated Phenacetin; N-Hydroxylated Phenacetin Glucuronide; R-6-Hydroxywarfarin; R-6-Hydroxywarfarin Glucuronate; R-7-Hydroxywarfarin; R-7-Hydroxy Warfarin Glucuronate; R-8-Hydroxywarfarin; R-8-Hydroxywarfarin Glucuronate; S-4-Hydroxywarfarin; S-4-Hydroxywarfarin Glucuronate; S-6-Hydroxywarfarin; S-6-Hydroxywarfarin Glucuronate; Acetate; Acetyl 4-Aminobenzoylglycine; Acetyl 4-Aminobenzoylglycine Glucuronide; Acetaldehyde; N-acetyl-D-glucosamine; acetaminophen/ paracetamol; Acetaminophen Glucuronide; Acetaminophen glucuronide; N-acetylneuraminate; (R)-Acetoin; Adenine; Adenosylcobalamin; L-alanine; L-alanyl-L-aspartate; L-alanyl-L-glutamine; L-alanyl-L-glutamate; L-alanylglycine; L-alanyl-L-histidine; L-alanyl-L-leucine; L-alanyl-L-threonine; 4-Hydroxyalprazolam; 4-Hydroxyalprazolam Glucuronide; Alpha-Hydroxyalprazolam; Alpha-Hydroxyalprazolam Glucuronide; Desmethylalfentanil (AM14); Desmethylalfentanil Glucuronide (AM14 Glucuronide); AM1c (cyclosporine); AM1c-glucuronide (cyclosporine); N-(4-Hydroxyphenyl)Propanamide (AM5); N-(4-Hydroxyphenyl)Propanamide Glucuronide (AM5 Glucuronide); Desmethylnoralfentanil (AM6); Desmethylnoralfentanil Glucuronide (AM6 Glucuronide); Amiodarone; Carboxylamiodarone (M12); Carboxylamiodarone Glucuronide (M19); Amiodarone Glucuronide (M16); 4-Aminobenzoylglycine; 4-Aminobenzoylglycine Glucuronide; Oxidation Product Of M3 M6; Amantadine M6 Glucuronide; 7-Amino Nitrozepam; L-arabinose; Arbutin; L-arginine; Arsenobetaine; L-asparagine; L-aspartate; atorvastatin-acid; atorvastatin-acyl-glucuronide / G2; atorvastatin-ether-glucuronide -G1; atorvastatin-lactone; atorvastatin-lactone-ether-glucuronide / G3; (Bis-(P-Hydroxyphenyl)-Pyridyl-2-Methane; Bis-(P-Hydroxy-Phenyl)-Pyridyl-2-Methane Glucuronide; BILR 355; BILR M10; BILR M12; BILR M14; BILR M15; BILR M16; BILR M7; Bosentan; Bosentan Glucuronide; Biotin; benzoate; Benzoic Acid Glucuronide; calcium(2+); S-carboxy ibuprofen; S-carboxy ibuprofen glucuronide; Carbamazepine; Carbamazepine Glucuronide; Cadmium; CD6168; CD6168 Glucuronide; cellobiose.
Boundary reactions, extracellular space, both ways: L-cysteinylglycine; Chloramphenicol; Chloramphenicol 3-Glucuronide; Choline; Cholate; Choline sulfate; Citrate; Chloride; Celecoxib; Carboxycelecoxib; Carboxycelecoxib Glucuronide; Celecoxib Glucuronide; Clopidogrel Carboxylic Acid; Clopidogrel Acyl-Beta-D-Glucuronide; Carbon dioxide; Co2+; L-Carnitine; cerivastatin-M1; cerivastatin-M23; crotonobetaine; Cu2+; cerivastatin-M1-glucuronide; cerivastatin-M23-glucuronide; L-cysteine; Clonazepam; Deaminated Amiodarone (M5); Deaminated Amiodarone Glucuronide (M14); Diclofenac; Diclofenac Acyl Glucuronide; deoxycholic acid; Di-N-Desethylamiodarone (DDEA); Di-N-Desethylamiodarone Glucuronide Conjugate (DDEA_Glc); Desmethylastemizole; Desmethylastemozole Glucuronide; Gemcitabine; 2,2-Difluorodeoxyuridine; glycochenodeoxycholate; 1,4-Dihydroxy-2-naphthoate; Diacetyl; Digoxin; Digoxin 16-Glucuronide; Deleobuvir; Deleobuvir Glucuronide; 5-O-Desmethyl Donepezil; 6-O-Desmethyldonepezil; Donepezil Metabolite M11; Donepezil Metabolite M12; Donepezil Metabolite M13; Donepezil Metabolite M14; Donepezil Metabolite M9; Etravarine Dihydroxylated (M4, M5, M6); Etravarine Dihydroxylated Glucuronide; Dihydroxyvoriconazole; Dihydroxyvoriconazole Glucuronide; 2-deoxy-D-ribose; Dextrorphan; Dextrorphan O-Glucuronide; Efavirenz; Efavirenz Glucuronide; Eltrombopag; Eltrombopag Glucuronide (M2); Eltrombopag M3 (Glucuronide Conjugate); Eltrombopag M4 (Glucuronide Conjugate); Estradiol c; Estriol c; Estrone cytosol; Ethanol; Ezetimibe; Ezetimibe Glucuronide; Fe2+; Fe3+; Ferrichrome; Folate; Formate; D-Fructose; fluvastatin; fluvstatin-glucuronide; des-isopropyl-dihydro-fluvastatin-tetranor; des-isopropyl-dihydro-fluvastatin-tetranor-glucuronide; D-Galactose; galactitol; D-Glucosamine; gamma-butyrobetaine; glycocholate; glucuronide-conjugate of 3-methoxy-acetaminophen; D-glucose; D-glucuronate; L-glutamine; Galantamine; Galantamine Glucuronide; L-glutamate; Glycine; Glycyl-L-asparagine; Glycyl-L-aspartate; glycine betaine; Glycerol; Glycerol 3-phosphate; Gly-Cys; Glycyl-L-glutamine; Glycyl-L-glutamate; Glycylleucine; Glycyl-L-methionine; Glycylphenylalanine; Glycylproline; Glycyl-L-tyrosine; Gemfibrozil; Gemfibrozil 1-O-Beta-Glucuronide; Gemfibrozil M1 (4-Ring Hydroxylated Metabolite); Gemfibrozil M2 (Benzyl Alcohol Metabolite); Gemfibrozil M3 (Benzoic Acid Metabolite); M3 Glucuronide; M2 Glucuronide; M1 Glucuronide; glucuronide-thiomethyl-acetaminophen conjugate; proton; Water; Hydrogen sulfide; L-histidine; Hesperetin; Hesperetin 3,7-Diglucuronide; Hesperetin 3-O-Glucuronide (Aglycone Of Hesperidin); Hesperetin 3-O-Sulfate; Hesperetin 3-O-Glucuronide 7-Sulfate; Hesperetin 7-O-Glucuronide (Aglycone Of Hesperidin); Hesperetin 7-O-Sulfate; Hesperetin 7-O-Glucuronide 3-Sulfate; ibuprofen-S; ibuprofen acyl glucuronide; L-isoleucine; Indomethacin; Indomethacin Glucuronide; Indinavir; Indanyl Glucuronide M1; Isosorbide 5-Mononitrate; Isosorbide 5-Mononitrate 2-Beta-D-Glucuronide; potassium; Ketoprofen (2-(3-Benzoylphenyl)Propionic Acid); Ketoprofen Glucuronide; D-lactate; L-lactate; L-leucine; Losartan-E3174/ losartan-M6; Losartan; Losartan-N1-glucuronide; Losartan-M4 (glucuronide derivative); Losartan-N2-glucuronide / Losartan-M7; L-lysine; Maltose; Maltohexaose; maltotriose.
Boundary reactions, extracellular space, both ways: D-Mannose; Midazolam; Midazolam Glucuronide; Midazolam-Glucuronide; D-Methionine; L-methionine; L-methionyl-L-alanine; L-methionine-R-sulfoxide; L-Methionine Sulfoxide; magnesium; Misonidazole; Misonidazole Glucuronide; Mn2+; D-Mannitol; Menaquinone 7; Menaquinone 8; Morphine; Morphine 3-Glucuronide; Morphine 6-Glucuronide; Metronidazole; Metronidazole Beta-D-Glucuronide; Sodium; Nicotinate; Nitrosochloramphenicol; Ammonium; Nisoldipine (M5); Nisoldipine (M5) Glucuronide; Norverapamil; Norverapamil Glucuronide; Nitrazepam, Benzalin, Neozepam; O2; O-Desmethylepigalantamine; O-Desmethylepigalantamine Glucuronide; O-Desmethylgalantamine; O-Desmethylgalantamine Glucuronide; Etravarine Monohydroxylated (M1, M2, M3); Etravarine Monohydroxylated Glucuronide (M7); P-Hydroxyphenobarbital; Phenobarbital O-Glucuronide; Ornithine; L-phenylalanine; Protoheme; p-hydroxyphenylpropionic acid; 3-(3-Hydroxyphenyl)Propionate Glucuronide; Phenacetin Glucuronide; hydrogenphosphate; (R)-Pantothenate; L-proline; Probenecid; Probenecid Acyl Beta-D-Glucuronide; Prontosil; Prontosil Glucuronide; Propranolol; Propranolol Glucuronide; Paroxetine Mi; Paroxetine Mii; Paroxetine Mii Glucuronide; Paroxetine Mi Glucuronide; Putrescine; pitavastatin; pitavastatin-glucuronide; pullulan (n=1200 repeat units, alpha-1,4 and alph-1,6 bounds); pravastatin; pravastatin glucuronide; Ubiquinone-8; R406; Lactam N-Glucuronide Of R406; R529; Glucuronide R529; Regorafenib; Repaglinide; Repaglinide Acyl-Beta-D-Glucuronide; D-ribose; Riboflavin; SKF 104557 (N-Despropyl Ropinirole); SKF 104557 Carbamyl Glucuronide; SKF 96990; SKF 96990 Glucuronide; Hydroxy Ropinirole; SKF 89124 Glucuronide; rosuvastatin; rosuvastatin-glucuronide; Salicin; Sb-611855 (Intermediate Of M3); Sb_Y (Intermediate Of M4); D-glucitol; SCH 488128; SCH 57871; SCH 57871 Glucuronide; L-serine; Nw 1689 (N-Dealkylated Safinamide); Nw 1689 Acyl Glucuronide; Sulfathiazole; Sulfathiazole Glucuronide; simvastatin-acyl-glucuronide; 2-Sulfamoylacetylphenol; 2-Sulfamoylacetylphenol Glucuronide; simvastatin dihydroxy acid form; SN-38; SN38 glucuronide; sulfate; Spermidine; Sulfinpyrazone; Sulfinpyrazone Glucuronide; Sulfinpyrazone Sulfone; Sulfinpyrazone Sulfone Glucuronide; Sitagliptin; Sitagliptin M3 (Ether Glucuronide Conjugate Of A Hydroxylated Derivative); Sitagliptin M4 (N-Carbomyl Glucuronide Conjugate); Succinate; Sucrose; N-(2-Methyl-3-Chlorophenyl)-Anthranilic Acid; Taurine; taurocholate; taurochenodeoxycholate; Taurodeoxycholic acid; Troglitazone; Troglitazone Glucuronide; Thiamin; L-threonine; thiomethyl-sulphoxide-conjugate-acetaminophen; Tolfenamic Acid; Tolfenamic Acid 1A; Tolfenamic Acid 1B; Tolfenamic Acid 1X; Tolfenamic Acid 2; Tolfenamic Acid 2A; Tolfenamic Acid 3; Tolfenamic Acid 4; N-(2-Hydroxymethyl-3-Chlorophenyl)-Anthranilic Acid; N-(2-Hydroxymethyl-3-Chloro-4-Hydroxyphenyl)-Anthranilic Acid; N-(2-Formyl-3-Chlorophenyl) Anthranilic Acid; N-(2-Methyl-3- Chloro-4-Hydroxyphenyl)-Anthranilic Acid; Tolfenamic Acid M4A; N-(2-Methyl-3-Chloro-5-Hydroxyphenyl)-Anthranilic Acid; Tolfenamic Acid M5A; Tolfenamic Acid M5B; N-(2-Carboxy-3-Chlorophenyl)-Anthranilic Acid; N-(2-Methyl-3-Chloro-4-Metoxyphenyl)-Anthranilic Acid; Telmisartan; Telmisartan Glucuronide; thiomethyl-conjugate-acetaminophen; Tolcapone; Tolcapone N-Acetyl Amino Metabolite; Tolcapone N-Acetyl Amino Glucuronide; Tolcapone Amine Derivative; Tolcapone Amine Glucuronide; Tolcapone 3-Beta-D-Glucuronide; Tempol 1-O-Glucuronide And 4-O-Glucoside; Tempol 4-O-Glucoside.
Boundary reactions, extracellular space, both ways: Tempol 4-O-Glucuronide; Tempol Hydroxylamine; Trehalose; L-tryptophan; thiomethyl-sulphoxide-acetaminophen-glucuronide; L-tyrosine; uracil; Urea; L-valine; Xanthine; Zinc.